One subsystem of PS_utrecht_gapfilled_RCH2-N-Acetyl-D-glucosamine (NJPBioInfoProjects/bf768_final_project_psimiae_database), a genome-scale metabolic model of an organism or community that the file does not name: 3 reactions.
The model file names no subsystems; reactions are grouped by the subsystem or pathway that their identifiers have in BiGG, VMH, KEGG or MetaCyc, so a group may be only a fragment of its pathway.

- Fumarate + 2-Demethylmenaquinol 8 -> Succinate + 2-Demethylmenaquinone 8 in the cytosol. fumarate reductase (EC 1.3.99.1), no gene assigned.
- Acetate + Oxaloacetate -> Citrate in the cytosol. citrate oxaloacetate-lyase (forming acetate from the pro-S carboxymethyl group of citrate) (EC 4.1.3.6), no gene assigned.
- Citrate -> Isocitrate in the cytosol. citrate hydroxymutase (EC 4.2.1.3), no gene assigned.

Subsystem: Citric Acid Cycle